Organism: Mus musculus
Category: Metabolic
Propagated by homology from PW034884

Reactions and transport:
1. NADH + Dihydroxyacetone phosphate + Hydrogen Ion => NAD + Glycerol 3-phosphate; enzyme: Glycerol-3-phosphate dehydrogenase [NAD(+)], cytoplasmic (Gpd1)
2. Eicosanoyl-CoA + Glycerol 3-phosphate => Coenzyme A + LPA(20:0/0:0); enzyme: Glycerol-3-phosphate acyltransferase 1, mitochondrial (Gpam)
3. Transport: LPA(20:0/0:0) [Mitochondrial Outer Membrane] => LPA(20:0/0:0) [Endoplasmic Reticulum Membrane]
4. LPA(20:0/0:0) + Anteisopentadecanoyl-CoA => Coenzyme A + PA(20:0/a-15:0); enzyme: 1-acyl-sn-glycerol-3-phosphate acyltransferase beta (Agpat2)
5. PA(20:0/a-15:0) + Water => Phosphate + DG(20:0/a-15:0/0:0); enzyme: Phosphatidate phosphatase LPIN1 (Lpin1)
6. Isotetracosanoyl-CoA + DG(20:0/a-15:0/0:0) => Coenzyme A + TG(20:0/a-15:0/i-24:0); enzyme: Diacylglycerol O-acyltransferase 1 (Dgat1)

Linked pathways:
Glycolysis via Dihydroxyacetone phosphate

Proteins:
Diacylglycerol O-acyltransferase 1 (Dgat1, Q9Z2A7); Glycerol-3-phosphate acyltransferase 1, mitochondrial (Gpam, Q61586); Phosphatidate phosphatase LPIN1 (Lpin1, Q91ZP3); 1-acyl-sn-glycerol-3-phosphate acyltransferase beta (Agpat2, Q8K3K7); Glycerol-3-phosphate dehydrogenase [NAD(+)], cytoplasmic (Gpd1, P13707)

Metabolites:
Anteisopentadecanoyl-CoA; Coenzyme A; DG(20:0/a-15:0/0:0); Dihydroxyacetone phosphate; Eicosanoyl-CoA; Glycerol 3-phosphate; Hydrogen Ion; Isotetracosanoyl-CoA; LPA(20:0/0:0); NAD; NADH; PA(20:0/a-15:0); Phosphate; TG(20:0/a-15:0/i-24:0); Water

Description:
A triglyceride (TG, triacylglycerol, TAG, or triacylglyceride) is an ester derived from glycerol and three fatty acids. Triglycerides are the main constituents of body fat in humans and other animals, as well as vegetable fat. They are also present in the blood to enable the bidirectional transference of adipose fat and blood glucose from the liver, and are a major component of human skin oils (Wikipedia). De novo biosynthesis of triglycerides is also known as the phosphatidic acid pathway, and it is mainly associated with the liver and adipose tissue. All membrane-localized enzymes are coloured dark green in the image. First, dihydroxyacetone phosphate (or glycerone phosphate) from glycolysis is used by the cytosolic enzyme glycerol-3-phosphate dehydrogenase [NAD(+)] to synthesize sn-glycerol 3-phosphate. Second, the mitochondrial outer membrane enzyme glycerol-3-phosphate acyltransferase esterifies an acyl-group to the sn-1 position of sn-glycerol 3-phosphate to form 1-acyl-sn-glycerol 3-phosphate (lysophosphatidic acid or LPA). The next three steps are localized to the endoplasmic reticulum membrane. The enzyme 1-acyl-sn-glycerol-3-phosphate acyltransferase converts LPA into phosphatidic acid (1,2-diacyl-sn-glycerol 3-phosphate) by esterifying an acyl-group to the sn-2 position of the glycerol backbone. Next, magnesium-dependent phosphatidate phosphatase catalyzes the conversion of phosphatidic acid into diacylglycerol. Last, the enzyme diacylglycerol O-acyltransferase synthesizes triacylglycerol from diacylglycerol and a fatty acyl-CoA.

References:
PMID 8944226

Pathway: De Novo Triacylglycerol Biosynthesis TG(20:0/a-15:0/i-24:0) (SMP0102003, PW103043)